Tyrosine metabolism in Pseudomonas aeruginosa PAO1
Subsystem of genome-scale metabolic model for Pseudomonas aeruginosa PAO1 (medeirosfilho1/Integration-paeruginosa), a genome-scale metabolic model of Pseudomonas aeruginosa PAO1. It holds 15 reactions and 16 genes.

1. Homogentisate:oxygen 1,2-oxidoreductase (decyclizing), EC 1.13.11.5
   O2 + Homogentisate => H+ + 4-Maleylacetoacetate  (cytosol)
   Genes: hmgA
   Note: PROTEIN_ASSOCIATION: HmgA
PROTEIN_CLASS: 1.13.11.5
SOURCE: iMO1056
DGR: -81.87
DGR_ERROR: 1.41
KEGG: R02519
METACYC: HOMOGENTISATE-12-DIOXYGENASE-RXN.c
BIGG: HGENDO|HGNTOR|U58
IMO1056: HGENDO
KEGG_PATHWAY: Tyrosine metabolism|Styrene degradation
METACYC_PATHWAY: Amino-Acid-Degradation|Degradation|TYRFUMCAT-PWY|TYROSINE-DEG
MODELSEED_PATHWAY: null
REFERENCES: null

2. 4-Maleylacetoacetate cis-trans-isomerase, EC 5.2.1.2
   4-Maleylacetoacetate => Fumarylacetoacetate  (cytosol)
   Genes: (maiA) or (PA2473)
   Note: PROTEIN_ASSOCIATION: MaiA or PA2473
PROTEIN_CLASS: 5.2.1.2
SOURCE: iMO1056
DGR: 0
DGR_ERROR: 2
KEGG: R03181
METACYC: MALEYLACETOACETATE-ISOMERASE-RXN.c
BIGG: MACACI|MLACI|U59
IMO1056: MLACI
KEGG_PATHWAY: Tyrosine metabolism|Styrene degradation
METACYC_PATHWAY: Amino-Acid-Degradation|Degradation|TYRFUMCAT-PWY|TYROSINE-DEG
MODELSEED_PATHWAY: null
REFERENCES: null

3. 4-Fumarylacetoacetate fumarylhydrola, EC 3.7.1.2
   H2O + Fumarylacetoacetate => H+ + Fumarate + Acetoacetate  (cytosol)
   Genes: fahA
   Note: PROTEIN_ASSOCIATION: FahA
PROTEIN_CLASS: 3.7.1.2
SOURCE: iMO1056
DGR: 12.81
DGR_ERROR: 0.56
KEGG: R01364
METACYC: FUMARYLACETOACETASE-RXN.c
BIGG: FUMAC|FUMACA|U60
IMO1056: FUMACA
KEGG_PATHWAY: Tyrosine metabolism|Styrene degradation
METACYC_PATHWAY: Amino-Acid-Degradation|Degradation|TYRFUMCAT-PWY|TYROSINE-DEG
MODELSEED_PATHWAY: null
REFERENCES: null

4. 3-Hydroxyphenylacetate,NADH:oxygen oxidoreductase (3-hydroxylating), EC 1.14.13.3, 1.14.14.9
   NADH + O2 + H+ + 3-Hydroxyphenylacetate => H2O + NAD + Homoprotocatechuate  (cytosol)
   Genes: hpaA and hpaC
   Note: PROTEIN_ASSOCIATION: HpaA and HpaC
PROTEIN_CLASS: 1.14.14.9
SOURCE: Opt208964
DGR: -95.83
DGR_ERROR: 1.31
KEGG: R03299
METACYC: null
BIGG: null
IMO1056: null
KEGG_PATHWAY: Tyrosine metabolism
METACYC_PATHWAY: null
MODELSEED_PATHWAY: Scenario:Aromatic Amin Catabolism/Octopamine to Homoprotocatechuate;Scenario:Aromatic Amin Catabolism/Tyramine to Homoprotocatechuate
REFERENCES: null

5. 4-hydroxyphenylacetate,NADH:oxygen oxidoreductase (3-hydroxylating), EC 1.14.13.3, 1.14.14.9
   H2O + NAD + Homoprotocatechuate <=> NADH + O2 + H+ + 4-Hydroxyphenylacetate  (cytosol)
   Genes: hpaA and hpaC
   Note: PROTEIN_ASSOCIATION: HpaA and HpaC
PROTEIN_CLASS: 1.14.14.9
SOURCE: iMO1056|Opt208964
DGR: -95.83
DGR_ERROR: 1.31
KEGG: R02698
METACYC: null
BIGG: 4HPHAC3MO|HPA3MO|R02698
IMO1056: 4HPHAC3MO
KEGG_PATHWAY: Tyrosine metabolism
METACYC_PATHWAY: null
MODELSEED_PATHWAY: Scenario:Gamma-aminobutyrate (GABA) shunt/Aminobutanal to Succinate semialdehyde;Scenario:Aromatic Amin Catabolism/Octopamine to Homoprotocatechuate;Scenario:Aromatic Amin Catabolism/Tyramine to Homoprotocatechuate;Scenario:Gamma-aminobutyrate (GABA) shunt/Succinate semialdehyde to CrotonoylCoA;Scenario:Gamma-aminobutyrate (GABA) shu

6. 3,4-Dihydroxyphenylacetate:oxygen 2,3-oxidoreductase (decyclizing), EC 1.13.11.15
   O2 + Homoprotocatechuate <=> H+ + 5-Carboxymethyl-2-hydroxymuconic semialdehyde  (cytosol)
   Genes: hpcB
   Note: PROTEIN_ASSOCIATION: HpcB
PROTEIN_CLASS: 1.13.11.15
SOURCE: iMO1056|Opt208964
DGR: -72.01
DGR_ERROR: 1.62
KEGG: R03303
METACYC: 1.13.11.15-RXN.c
BIGG: DHPDO|HMPCCDO|R03303
IMO1056: HMPCCDO
KEGG_PATHWAY: Tyrosine metabolism
METACYC_PATHWAY: 3-HYDROXYPHENYLACETATE-DEGRADATION-PWY|AROMATIC-COMPOUNDS-DEGRADATION|Degradation
MODELSEED_PATHWAY: Scenario:Aromatic amino acid degradation/Phenylalanine to Tyrosine;Scenario:Aromatic Amin Catabolism/Octopamine to Homoprotocatechuate;Scenario:Aromatic Amin Catabolism/Tyramine to Homoprotocatechuate;Scenario:Aromatic amino acid degradation/Homoprotocatechua

7. 5-carboxymethyl-2-hydroxymuconic-semialdehyde:NAD+ oxidoreductase, EC 1.1.1.312, 1.2.1.45, 1.2.1.60
   H2O + NAD + 5-Carboxymethyl-2-hydroxymuconic semialdehyde <=> NADH + 2 H+ + 5-Carboxymethyl-2-hydroxymuconate  (cytosol)
   Genes: hpcC
   Note: PROTEIN_ASSOCIATION: HpcC
PROTEIN_CLASS: 1.2.1.60
SOURCE: iMO1056|Opt208964
DGR: -9.8
DGR_ERROR: 1.18
KEGG: R04418
METACYC: CHMS-DEHYDROGENASE-RXN.c
BIGG: 5CM2HMSDH|CMCMSAD|R04418
IMO1056: 5CM2HMSDH
KEGG_PATHWAY: Tyrosine metabolism
METACYC_PATHWAY: 3-HYDROXYPHENYLACETATE-DEGRADATION-PWY|AROMATIC-COMPOUNDS-DEGRADATION|Degradation
MODELSEED_PATHWAY: Scenario:Aromatic amino acid degradation/Phenylalanine to Tyrosine;Scenario:Aromatic amino acid degradation/Homoprotocatechuate to Pyruvate and Succinate semialdehyde;Scenario:Aromatic amino acid degradation/Tyrosine to Tyramine
REFERENCES: null

8. 5-Carboxymethyl-2-hydroxymuconate, EC 5.3.3.10
   5-Carboxy-2-oxohept-3-enedioate <=> 5-Carboxymethyl-2-hydroxymuconate  (cytosol)
   Genes: (PA1966) or (hpcD)
   Note: PROTEIN_ASSOCIATION: PA1966 or HpcD
PROTEIN_CLASS: 5.3.3.10
SOURCE: Opt208964
DGR: -4.39
DGR_ERROR: 0.98
KEGG: R04379
METACYC: 5.3.3.10-RXN.c
BIGG: 5CMHMISO|R04379
IMO1056: null
KEGG_PATHWAY: Tyrosine metabolism
METACYC_PATHWAY: 3-HYDROXYPHENYLACETATE-DEGRADATION-PWY|AROMATIC-COMPOUNDS-DEGRADATION|Degradation
MODELSEED_PATHWAY: Scenario:Aromatic amino acid degradation/Phenylalanine to Tyrosine;Scenario:Aromatic amino acid degradation/Homoprotocatechuate to Pyruvate and Succinate semialdehyde;Scenario:Aromatic amino acid degradation/Tyrosine to Tyramine
REFERENCES: null

9. rxn02883, EC 4.2.1.-
   H2O + 2-Oxohept-3-enedioate => 2,4-Dihydroxyhept-2-enedioate  (cytosol)
   Genes: hpcG
   Note: PROTEIN_ASSOCIATION: HpcG
PROTEIN_CLASS: 4.2.1.-
SOURCE: Opt208964
DGR: 7.61
DGR_ERROR: 0.79
KEGG: R04132
METACYC: null
BIGG: OHEDH|R04132
IMO1056: null
KEGG_PATHWAY: Tyrosine metabolism
METACYC_PATHWAY: null
MODELSEED_PATHWAY: Scenario:Aromatic amino acid degradation/Phenylalanine to Tyrosine;Scenario:Aromatic amino acid degradation/Homoprotocatechuate to Pyruvate and Succinate semialdehyde;Scenario:Aromatic amino acid degradation/Tyrosine to Tyramine
REFERENCES: null

10. rxn01203, EC 4.1.2.-
   2,4-Dihydroxyhept-2-enedioate => Pyruvate + 4-Oxobutanoate  (cytosol)
   Genes: PA4128
   Note: PROTEIN_ASSOCIATION: PA4128
PROTEIN_CLASS: 4.1.2.52
SOURCE: Opt208964
DGR: 9.02
DGR_ERROR: 0.68
KEGG: R01647
METACYC: null
BIGG: DHEDAA|R01647
IMO1056: null
KEGG_PATHWAY: Tyrosine metabolism
METACYC_PATHWAY: null
MODELSEED_PATHWAY: Scenario:Aromatic amino acid degradation/Phenylalanine to Tyrosine;Scenario:Aromatic amino acid degradation/Homoprotocatechuate to Pyruvate and Succinate semialdehyde;Scenario:Aromatic amino acid degradation/Tyrosine to Tyramine
REFERENCES: null

11. rxn02885, EC 5.3.2.M1, 5.3.3.-
   2-Oxohept-3-enedioate <=> 2-Hydroxyhepta-2,4-dienedioate  (cytosol)
   Genes: PA4121 and PA4122
   Note: PROTEIN_ASSOCIATION: PA4121 and PA4122
PROTEIN_CLASS: 4.1.1.68
SOURCE: Curation
DGR: 6.5
DGR_ERROR: 0.69
KEGG: R04134
METACYC: RXN1K-87.c
BIGG: HHDDI|R04134
IMO1056: null
KEGG_PATHWAY: Tyrosine metabolism
METACYC_PATHWAY: null
MODELSEED_PATHWAY: Scenario:Aromatic amino acid degradation/Phenylalanine to Tyrosine;Scenario:Aromatic amino acid degradation/Homoprotocatechuate to Pyruvate and Succinate semialdehyde;Scenario:Aromatic amino acid degradation/Tyrosine to Tyramine
REFERENCES: null

12. 5-Oxopent-3-ene-1,2,5-tricarboxylate carboxy-lyase, EC 4.1.1.68
   H+ + 5-Carboxy-2-oxohept-3-enedioate => CO2 + 2-Hydroxyhepta-2,4-dienedioate  (cytosol)
   Genes: PA4121 and PA4122
   Note: PROTEIN_ASSOCIATION: PA4121 and PA4122
PROTEIN_CLASS: 4.1.1.68
SOURCE: Curation
DGR: 3.41
DGR_ERROR: 0.87
KEGG: R04380
METACYC: CARBOXY-OXOHEPT-ENEDIOATE-DECARBOXY-RXN.c
BIGG: OPTCCL
IMO1056: null
KEGG_PATHWAY: Tyrosine metabolism
METACYC_PATHWAY: null
MODELSEED_PATHWAY: Scenario:Aromatic amino acid degradation/Phenylalanine to Tyrosine;Scenario:Aromatic amino acid degradation/Homoprotocatechuate to Pyruvate and Succinate semialdehyde;Scenario:Aromatic amino acid degradation/Tyrosine to Tyramine
REFERENCES: null

13. Tyramine:oxygen oxidoreductase(deaminating)(flavin-containing), EC 1.4.3.21, 1.4.3.4, 1.4.3.6
   H2O + O2 + Tyramine => NH3 + H2O2 + 4-Hydroxyphenylacetaldehyde  (cytosol)
   Genes: PA0421
   Note: PROTEIN_ASSOCIATION: PA0421
PROTEIN_CLASS: 1.4.3.4
SOURCE: Curation
DGR: -24.02
DGR_ERROR: 1.04
KEGG: R02382
METACYC: RXN-5821
BIGG: null
IMO1056: null
KEGG_PATHWAY: Tyrosine metabolism
METACYC_PATHWAY: null
MODELSEED_PATHWAY: Scenario:Aromatic Amin Catabolism/Octopamine to Homoprotocatechuate;Scenario:Aromatic Amin Catabolism/Tyramine to Homoprotocatechuate
REFERENCES: null

14. 4-Hydroxyphenylacetaldehyde:NAD+ oxidoreductase, EC 1.2.1.29, 1.2.1.5, 1.2.1.53
   H2O + NAD + 4-Hydroxyphenylacetaldehyde => NADH + 2 H+ + 4-Hydroxyphenylacetate  (cytosol)
   Genes: PA4073
   Note: PROTEIN_ASSOCIATION: PA4073
PROTEIN_CLASS: 1.2.1.39
SOURCE: Curation
DGR: -9.8
DGR_ERROR: 1.18
KEGG: R02695
METACYC: 1.2.1.53-RXN.c
BIGG: R02695
IMO1056: null
KEGG_PATHWAY: Tyrosine metabolism
METACYC_PATHWAY: null
MODELSEED_PATHWAY: Scenario:Aromatic Amin Catabolism/Octopamine to Homoprotocatechuate;Scenario:Aromatic Amin Catabolism/Tyramine to Homoprotocatechuate
REFERENCES: null

15. Octopamine hydro-lyase (deaminating), EC 4.2.1.87
   Octopamine => NH3 + 4-Hydroxyphenylacetaldehyde  (cytosol)
   Note: PROTEIN_ASSOCIATION: null
PROTEIN_CLASS: 4.2.1.87
SOURCE: Curation
DGR: -6.7
DGR_ERROR: 0.6
KEGG: R03358
METACYC: OCTOPAMINE-DEHYDRATASE-RXN.c
BIGG: null
IMO1056: null
KEGG_PATHWAY: null
METACYC_PATHWAY: PWY-7431
MODELSEED_PATHWAY: Scenario:Aromatic Amin Catabolism/Octopamine to Homoprotocatechuate;Scenario:Aromatic Amin Catabolism/Tyramine to Homoprotocatechuate
REFERENCES: null